One subsystem of SRR9220682.asm1 (Gibbons-Lab/2021_microbiome_course_data), a genome-scale metabolic model of an organism or community that the file does not name: 17 reactions and 1 gene.
The model file names no subsystems; reactions are grouped by the subsystem or pathway that their identifiers have in BiGG, VMH, KEGG or MetaCyc, so a group may be only a fragment of its pathway.

reaction | equation | compartment | EC | gene rule | PMID
1,4-alpha-D-glucan transport via diffusion (extracellular to periplasm) irreversible | 1,4-alpha-D-glucan [extracellular space] => 1,4-alpha-D-glucan [periplasm] | several | 2.4.1.161 | - | -
2 5 diketo D gluconate transport via diffusion  extracellular to periplasm | 2,5-diketo-D-gluconate [extracellular space] <=> 2,5-diketo-D-gluconate [periplasm] | several | - | - | -
3-methylbutanoic acid transport via diffusion (extracellular to periplasm) | 3-Methylbutanoic acid [extracellular space] <=> 3-Methylbutanoic acid [periplasm] | several | - | k141_46_2 | -
Benzyl alcohol transport via diffusion (extraorganism to periplasm) | Benzyl alcohol [periplasm] <=> Benzyl alcohol [extracellular space] | several | - | k141_46_2 | -
Benzoate transport via diffusion (extracellular to periplasm) | Benzoate [extracellular space] <=> Benzoate [periplasm] | several | - | k141_46_2 | -
L Carnosine transport via diffusion  extracellular to periplasm | L-Carnosine [extracellular space] <=> L-Carnosine [periplasm] | several | - | - | -
Co transport via diffusion (extracellular to periplasm) | Carbon monoxide [extracellular space] <=> Carbon monoxide [periplasm] | several | - | none (spontaneous) | -
Cromate transport via diffusion (extracellular to periplasm) | Chromate [extracellular space] <=> Chromate [periplasm] | several | - | k141_46_2 | -
Ferric-dicitrate transport via ton system (extracellular) | Fe(III)dicitrate [extracellular space] + H+ [periplasm] => Fe(III)dicitrate [periplasm] + H+ [cytosol] | several | - | - | -
Fe-enterobactin transport via ton system (extracellular) | Fe-enterobactin [extracellular space] + H+ [periplasm] => Fe-enterobactin [periplasm] + H+ [cytosol] | several | - | - | -
Guanine transport via diffusion (extracellular to periplasm) | Guanine [extracellular space] <=> Guanine [periplasm] | several | - | k141_46_2 | -
MaltoseMaltotriose transport via diffusion (extracellular to periplasm) irreversible | Maltose [extracellular space] => Maltose [periplasm] | several | - | - | -
Nitrogen exchange, diffusion (extra-organism to periplasm) | Nitrogen [extracellular space] <=> Nitrogen [periplasm] | several | - | k141_46_2 | -
Oxalate:Formate antiporter (extracellular to periplasm) | Oxalate [extracellular space] <=> Oxalate [periplasm] | several | - | k141_46_2 | -
Propanol transport via diffusion (extracellular to periplasm) | 1-Propanol [extracellular space] <=> 1-Propanol [periplasm] | several | - | k141_46_2 | -
Salmochelin S4 Fe III transport via ton system extracellular | H+ [periplasm] + Salmochelin-S4-Fe-III [extracellular space] => H+ [cytosol] + Salmochelin-S4-Fe-III [periplasm] | several | - | - | -
Toluene  outer membrane porin transport | Toluene [extracellular space] <=> Toluene [periplasm] | several | - | k141_46_2 | -

Subsystem: Transport, Outer Membrane